Pathway: Biosynthesis of secondary metabolites - Geobacter benzoatilyticus (part 1 of 2)
KEGG pathway gbz01110
Organism: Geobacter benzoatilyticus (Prokaryotes > Bacteria > Thermodesulfobacteriota > Geobacter)
Projected from a reference pathway through KEGG orthologs, so not all of it need apply to this organism.
Class: Pathway map

[Valine/isoleucine biosynthesis, pyruvate => valine / 2-oxobutanoate => isoleucine (module M00019, complete in this genome)]
(1) Pyruvate <=> (S)-2-Acetolactate. (S)-2-Acetolactate + CO2 <=> 2 Pyruvate (R00226, EC 2.2.1.6). Catalysed by acetolactate synthase I/II/III large subunit: ilvB (JZM60_11590); acetolactate synthase I/III small subunit: ilvN (JZM60_11595).
(2) (S)-2-Acetolactate <=> 3-Hydroxy-3-methyl-2-oxobutanoic acid (R05071, EC 1.1.1.86). Catalysed by ketol-acid reductoisomerase: ilvC (JZM60_11600).
(3) 3-Hydroxy-3-methyl-2-oxobutanoic acid <=> (R)-2,3-Dihydroxy-3-methylbutanoate. (R)-2,3-Dihydroxy-3-methylbutanoate + NADP+ <=> 3-Hydroxy-3-methyl-2-oxobutanoic acid + NADPH + H+ (R04440, EC 1.1.1.86). Catalysed by ketol-acid reductoisomerase: ilvC.
Alternative to steps 2-3: (S)-2-Acetolactate => (R)-2,3-Dihydroxy-3-methylbutanoate. (R)-2,3-Dihydroxy-3-methylbutanoate + NADP+ <=> (S)-2-Acetolactate + NADPH + H+ (R04439, EC 1.1.1.86). Catalysed by ketol-acid reductoisomerase: ilvC.
(4) (R)-2,3-Dihydroxy-3-methylbutanoate <=> 3-Methyl-2-oxobutanoic acid. (R)-2,3-Dihydroxy-3-methylbutanoate <=> 3-Methyl-2-oxobutanoic acid + H2O (R04441, EC 4.2.1.9). Catalysed by dihydroxy-acid dehydratase: ilvD (JZM60_11585).
(5) 3-Methyl-2-oxobutanoic acid <=> L-Valine. L-Valine + 2-Oxoglutarate <=> 3-Methyl-2-oxobutanoic acid + L-Glutamate (R01214, EC 2.6.1.42). Catalysed by branched-chain amino acid aminotransferase: JZM60_02140.
(6) New starting compound: 2-Oxobutanoate <=> (S)-2-Aceto-2-hydroxybutanoate. Pyruvate + 2-Oxobutanoate <=> (S)-2-Aceto-2-hydroxybutanoate + CO2 (R08648, EC 2.2.1.6). Catalysed by acetolactate synthase I/II/III large subunit: ilvB; acetolactate synthase I/III small subunit: ilvN.
(7) (S)-2-Aceto-2-hydroxybutanoate <=> (R)-3-Hydroxy-3-methyl-2-oxopentanoate (R05069, EC 1.1.1.86). Catalysed by ketol-acid reductoisomerase: ilvC.
(8) (R)-3-Hydroxy-3-methyl-2-oxopentanoate <=> (R)-2,3-Dihydroxy-3-methylpentanoate. (R)-2,3-Dihydroxy-3-methylpentanoate + NADP+ <=> (R)-3-Hydroxy-3-methyl-2-oxopentanoate + NADPH + H+ (R05068, EC 1.1.1.86). Catalysed by ketol-acid reductoisomerase: ilvC.
(9) (R)-2,3-Dihydroxy-3-methylpentanoate <=> (S)-3-Methyl-2-oxopentanoic acid. (R)-2,3-Dihydroxy-3-methylpentanoate <=> (S)-3-Methyl-2-oxopentanoic acid + H2O (R05070, EC 4.2.1.9). Catalysed by dihydroxy-acid dehydratase: ilvD.
(10) (S)-3-Methyl-2-oxopentanoic acid <=> L-Isoleucine. L-Isoleucine + 2-Oxoglutarate <=> (S)-3-Methyl-2-oxopentanoic acid + L-Glutamate (R02199, EC 2.6.1.42). Catalysed by branched-chain amino acid aminotransferase: JZM60_02140.

[Lysine biosynthesis, DAP aminotransferase pathway, aspartate => lysine (module M00527, complete in this genome)]
(1) L-Aspartate <=> 4-Phospho-L-aspartate. ATP + L-Aspartate <=> ADP + 4-Phospho-L-aspartate (R00480, EC 2.7.2.4). Catalysed by aspartate kinase: JZM60_14265.
(2) 4-Phospho-L-aspartate <=> L-Aspartate 4-semialdehyde. L-Aspartate 4-semialdehyde + Orthophosphate + NADP+ <=> 4-Phospho-L-aspartate + NADPH + H+ (R02291, EC 1.2.1.11). Catalysed by aspartate-semialdehyde dehydrogenase: asd (JZM60_08625), JZM60_08630.
(3) L-Aspartate 4-semialdehyde <=> (2S,4S)-4-Hydroxy-2,3,4,5-tetrahydrodipicolinate. L-Aspartate 4-semialdehyde + Pyruvate <=> (2S,4S)-4-Hydroxy-2,3,4,5-tetrahydrodipicolinate + H2O (R10147, EC 4.3.3.7). Catalysed by 4-hydroxy-tetrahydrodipicolinate synthase: JZM60_06895.
(4) (2S,4S)-4-Hydroxy-2,3,4,5-tetrahydrodipicolinate <=> 2,3,4,5-Tetrahydrodipicolinate. 2,3,4,5-Tetrahydrodipicolinate + NAD+ + H2O <=> (2S,4S)-4-Hydroxy-2,3,4,5-tetrahydrodipicolinate + NADH + H+ (R04198, EC 1.17.1.8). Catalysed by 4-hydroxy-tetrahydrodipicolinate reductase: dapB (JZM60_06900). Alternatively: 2,3,4,5-Tetrahydrodipicolinate + NADP+ + H2O <=> (2S,4S)-4-Hydroxy-2,3,4,5-tetrahydrodipicolinate + NADPH + H+ (R04199, EC 1.17.1.8). Catalysed by 4-hydroxy-tetrahydrodipicolinate reductase: dapB.
(5) 2,3,4,5-Tetrahydrodipicolinate <=> LL-2,6-Diaminoheptanedioate. LL-2,6-Diaminoheptanedioate + 2-Oxoglutarate <=> 2,3,4,5-Tetrahydrodipicolinate + L-Glutamate + H2O (R07613, EC 2.6.1.83). Catalysed by LL-diaminopimelate aminotransferase: JZM60_06905.
(6) LL-2,6-Diaminoheptanedioate <=> meso-2,6-Diaminoheptanedioate (R02735, EC 5.1.1.7). Catalysed by diaminopimelate epimerase: JZM60_02995.
(7) meso-2,6-Diaminoheptanedioate <=> L-Lysine. meso-2,6-Diaminoheptanedioate <=> L-Lysine + CO2 (R00451, EC 4.1.1.20). Catalysed by diaminopimelate decarboxylase: JZM60_06935.

[Siroheme biosynthesis, glutamyl-tRNA => siroheme (module M00846, complete in this genome)]
(1) L-Glutamyl-tRNA(Glu) <=> (S)-4-Amino-5-oxopentanoate. L-Glutamyl-tRNA(Glu) + NADPH + H+ <=> (S)-4-Amino-5-oxopentanoate + tRNA(Glu) + NADP+ (R04109, EC 1.2.1.70). Catalysed by glutamyl-tRNA reductase: JZM60_04060.
(2) (S)-4-Amino-5-oxopentanoate <=> 5-Aminolevulinate. 5-Aminolevulinate <=> (S)-4-Amino-5-oxopentanoate (R02272, EC 5.4.3.8). Catalysed by glutamate-1-semialdehyde 2,1-aminomutase: hemL (JZM60_04665).
(3) 5-Aminolevulinate <=> Porphobilinogen. 2 5-Aminolevulinate <=> Porphobilinogen + 2 H2O (R00036, EC 4.2.1.24). Catalysed by porphobilinogen synthase: hemB (JZM60_06785).
(4) Porphobilinogen <=> Hydroxymethylbilane. 4 Porphobilinogen + H2O <=> Hydroxymethylbilane + 4 Ammonia (R00084, EC 2.5.1.61). Catalysed by hydroxymethylbilane synthase: hemC (JZM60_04065).
(5) Hydroxymethylbilane <=> Uroporphyrinogen III. Hydroxymethylbilane <=> Uroporphyrinogen III + H2O (R03165, EC 4.2.1.75). Catalysed by uroporphyrinogen III methyltransferase / synthase: cobA (JZM60_04070).
(6) Uroporphyrinogen III <=> Precorrin 2. 2 S-Adenosyl-L-methionine + Uroporphyrinogen III <=> 2 S-Adenosyl-L-homocysteine + Precorrin 2 (R03194, EC 2.1.1.107). Catalysed by uroporphyrinogen III methyltransferase / synthase: cobA.
(7) Precorrin 2 <=> Sirohydrochlorin. Precorrin 2 + NAD+ <=> Sirohydrochlorin + NADH + H+ (R03947, EC 1.3.1.76). Catalysed by precorrin-2 dehydrogenase: JZM60_04050.
(8) Sirohydrochlorin <=> Siroheme. Siroheme + 2 H+ <=> Fe2+ + Sirohydrochlorin (R02864, EC 4.99.1.4). Catalysed by sirohydrochlorin ferrochelatase: JZM60_08040.

[Shikimate pathway, phosphoenolpyruvate + erythrose-4P => chorismate (module M00022, complete in this genome)]
(1) Phosphoenolpyruvate + D-Erythrose 4-phosphate <=> 2-Dehydro-3-deoxy-D-arabino-heptonate 7-phosphate. Phosphoenolpyruvate + D-Erythrose 4-phosphate + H2O <=> 2-Dehydro-3-deoxy-D-arabino-heptonate 7-phosphate + Orthophosphate (R01826, EC 2.5.1.54). Catalysed by 3-deoxy-7-phosphoheptulonate synthase: JZM60_16005; 3-deoxy-7-phosphoheptulonate synthase: aroF (JZM60_06120), aroF (JZM60_07405).
(2) 2-Dehydro-3-deoxy-D-arabino-heptonate 7-phosphate <=> 3-Dehydroquinate. 2-Dehydro-3-deoxy-D-arabino-heptonate 7-phosphate <=> 3-Dehydroquinate + Orthophosphate (R03083, EC 4.2.3.4). Catalysed by 3-dehydroquinate synthase: JZM60_10900.
(3) 3-Dehydroquinate <=> 3-Dehydroshikimate. 3-Dehydroquinate <=> 3-Dehydroshikimate + H2O (R03084, EC 4.2.1.10). Catalysed by 3-dehydroquinate dehydratase II: aroQ (JZM60_10915).
(4) 3-Dehydroshikimate <=> Shikimate. Shikimate + NADP+ <=> 3-Dehydroshikimate + NADPH + H+ (R02413, EC 1.1.1.25). Catalysed by shikimate dehydrogenase: JZM60_12265.
(5) Shikimate <=> Shikimate 3-phosphate. ATP + Shikimate <=> ADP + Shikimate 3-phosphate (R02412, EC 2.7.1.71). Catalysed by shikimate kinase: JZM60_10895.
(6) Shikimate 3-phosphate <=> 5-O-(1-Carboxyvinyl)-3-phosphoshikimate. Phosphoenolpyruvate + Shikimate 3-phosphate <=> Orthophosphate + 5-O-(1-Carboxyvinyl)-3-phosphoshikimate (R03460, EC 2.5.1.19). Catalysed by 3-phosphoshikimate 1-carboxyvinyltransferase: aroA (JZM60_00635).
(7) 5-O-(1-Carboxyvinyl)-3-phosphoshikimate <=> Chorismate. 5-O-(1-Carboxyvinyl)-3-phosphoshikimate <=> Chorismate + Orthophosphate (R01714, EC 4.2.3.5). Catalysed by chorismate synthase: aroC (JZM60_10890).

[Tryptophan biosynthesis, chorismate => tryptophan (module M00023, complete in this genome)]
(1) Chorismate <=> Anthranilate. Chorismate + Ammonia <=> Anthranilate + Pyruvate + H2O (R00985, EC 4.1.3.27). Catalysed by anthranilate synthase component I: trpE (JZM60_10250); anthranilate synthase component II: JZM60_10265. Alternatively: Chorismate + L-Glutamine <=> Anthranilate + Pyruvate + L-Glutamate (R00986, EC 4.1.3.27). Catalysed by anthranilate synthase component I: trpE; anthranilate synthase component II: JZM60_10265.
(2) Anthranilate <=> N-(5-Phospho-D-ribosyl)anthranilate. N-(5-Phospho-D-ribosyl)anthranilate + Diphosphate <=> Anthranilate + 5-Phospho-alpha-D-ribose 1-diphosphate (R01073, EC 2.4.2.18). Catalysed by anthranilate phosphoribosyltransferase: trpD (JZM60_10270).
(3) N-(5-Phospho-D-ribosyl)anthranilate <=> 1-(2-Carboxyphenylamino)-1-deoxy-D-ribulose 5-phosphate (R03509, EC 5.3.1.24). Catalysed by phosphoribosylanthranilate isomerase: JZM60_10285.
(4) 1-(2-Carboxyphenylamino)-1-deoxy-D-ribulose 5-phosphate <=> Indoleglycerol phosphate. 1-(2-Carboxyphenylamino)-1-deoxy-D-ribulose 5-phosphate <=> Indoleglycerol phosphate + CO2 + H2O (R03508, EC 4.1.1.48). Catalysed by indole-3-glycerol phosphate synthase: trpC (JZM60_10275).
(5) Indoleglycerol phosphate <=> L-Tryptophan. L-Serine + Indoleglycerol phosphate <=> L-Tryptophan + D-Glyceraldehyde 3-phosphate + H2O (R02722, EC 4.2.1.20). Catalysed by tryptophan synthase alpha chain: trpA (JZM60_10335); tryptophan synthase beta chain: trpB (JZM60_10310); tryptophan synthase beta chain: JZM60_10280.

[Leucine biosynthesis, 2-oxoisovalerate => 2-oxoisocaproate (module M00432, complete in this genome)]
(1) 3-Methyl-2-oxobutanoic acid + Acetyl-CoA <=> alpha-Isopropylmalate. alpha-Isopropylmalate + CoA <=> Acetyl-CoA + 3-Methyl-2-oxobutanoic acid + H2O (R01213, EC 2.3.3.13). Catalysed by 2-isopropylmalate synthase: JZM60_11615, JZM60_14260.
(2) alpha-Isopropylmalate <=> (2R,3S)-3-Isopropylmalate. alpha-Isopropylmalate <=> 2-Isopropylmaleate + H2O (R03968, EC 4.2.1.33). Catalysed by 3-isopropylmalate/(R)-2-methylmalate dehydratase large subunit: JZM60_11630; 3-isopropylmalate/(R)-2-methylmalate dehydratase small subunit: JZM60_11635. Then: (2R,3S)-3-Isopropylmalate <=> 2-Isopropylmaleate + H2O (R04001, EC 4.2.1.33). Catalysed by 3-isopropylmalate/(R)-2-methylmalate dehydratase large subunit: JZM60_11630; 3-isopropylmalate/(R)-2-methylmalate dehydratase small subunit: JZM60_11635.
(3) (2R,3S)-3-Isopropylmalate => 4-Methyl-2-oxopentanoate. (2R,3S)-3-Isopropylmalate + NAD+ <=> (2S)-2-Isopropyl-3-oxosuccinate + NADH + H+ (R04426, EC 1.1.1.85). Catalysed by 3-isopropylmalate dehydrogenase: leuB (JZM60_08620). Then: 4-Methyl-2-oxopentanoate + CO2 <=> (2S)-2-Isopropyl-3-oxosuccinate (R01652). Non-enzymatic.

[dTDP-L-Rha biosynthesis, Glc-1P => dTDP-L-Rha (module M00793, complete in this genome)]
(1) D-Glucose 1-phosphate <=> dTDP-glucose. dTTP + D-Glucose 1-phosphate <=> Diphosphate + dTDP-glucose (R02328, EC 2.7.7.24). Catalysed by glucose-1-phosphate thymidylyltransferase: rfbA (JZM60_10620).
(2) dTDP-glucose <=> dTDP-4-oxo-6-deoxy-D-glucose. dTDP-glucose <=> dTDP-4-oxo-6-deoxy-D-glucose + H2O (R06513, EC 4.2.1.46). Catalysed by dTDP-glucose 4,6-dehydratase: rfbB (JZM60_10355).
(3) dTDP-4-oxo-6-deoxy-D-glucose <=> dTDP-4-dehydro-beta-L-rhamnose (R06514, EC 5.1.3.13). Catalysed by dTDP-4-dehydrorhamnose 3,5-epimerase: rfbC (JZM60_02305), JZM60_10625.
(4) dTDP-4-dehydro-beta-L-rhamnose <=> dTDP-L-rhamnose. dTDP-L-rhamnose + NADP+ <=> dTDP-4-dehydro-beta-L-rhamnose + NADPH + H+ (R02777, EC 1.1.1.133). Catalysed by dTDP-4-dehydrorhamnose reductase: rfbD (JZM60_02300), rfbD (JZM60_10360).

[Cysteine biosynthesis, serine => cysteine (module M00021, complete in this genome)]
(1) L-Serine <=> O-Acetyl-L-serine. L-Serine + Acetyl-CoA <=> O-Acetyl-L-serine + CoA (R00586, EC 2.3.1.30). Catalysed by serine O-acetyltransferase: cysE (JZM60_00600).
(2) O-Acetyl-L-serine + Hydrogen sulfide <=> L-Cysteine. O-Acetyl-L-serine + Hydrogen sulfide <=> L-Cysteine + Acetate (R00897, EC 2.5.1.47). Catalysed by cysteine synthase: cysK (JZM60_02975), cysK (JZM60_14495).

[Histidine biosynthesis, PRPP => histidine (module M00026, partly present)]
(1) 5-Phospho-alpha-D-ribose 1-diphosphate <=> 1-(5-Phospho-D-ribosyl)-ATP. 1-(5-Phospho-D-ribosyl)-ATP + Diphosphate <=> ATP + 5-Phospho-alpha-D-ribose 1-diphosphate (R01071, EC 2.4.2.17). Catalysed by ATP phosphoribosyltransferase: JZM60_07580, JZM60_14350; ATP phosphoribosyltransferase regulatory subunit: JZM60_04305.
(2) 1-(5-Phospho-D-ribosyl)-ATP <=> Phosphoribosyl-AMP. 1-(5-Phospho-D-ribosyl)-ATP + H2O <=> Phosphoribosyl-AMP + Diphosphate (R04035, EC 3.6.1.31). Catalysed by phosphoribosyl-ATP pyrophosphohydrolase: JZM60_07620.
(3) Phosphoribosyl-AMP <=> 5-(5-Phospho-D-ribosylaminoformimino)-1-(5-phosphoribosyl)-imidazole-4-carboxamide. Phosphoribosyl-AMP + H2O <=> 5-(5-Phospho-D-ribosylaminoformimino)-1-(5-phosphoribosyl)-imidazole-4-carboxamide (R04037, EC 3.5.4.19). Catalysed by phosphoribosyl-AMP cyclohydrolase: hisI (JZM60_14345).
(4) 5-(5-Phospho-D-ribosylaminoformimino)-1-(5-phosphoribosyl)-imidazole-4-carboxamide <=> N-(5'-Phospho-D-1'-ribulosylformimino)-5-amino-1-(5''-phospho-D-ribosyl)-4-imidazolecarboxamide (R04640, EC 5.3.1.16). Catalysed by phosphoribosylformimino-5-aminoimidazole carboxamide ribotide isomerase: hisA (JZM60_07610).
(5) N-(5'-Phospho-D-1'-ribulosylformimino)-5-amino-1-(5''-phospho-D-ribosyl)-4-imidazolecarboxamide <=> D-erythro-1-(Imidazol-4-yl)glycerol 3-phosphate. N-(5'-Phospho-D-1'-ribulosylformimino)-5-amino-1-(5''-phospho-D-ribosyl)-4-imidazolecarboxamide + L-Glutamine <=> D-erythro-1-(Imidazol-4-yl)glycerol 3-phosphate + 1-(5'-Phosphoribosyl)-5-amino-4-imidazolecarboxamide + L-Glutamate (R04558, EC 4.3.2.10). Catalysed by imidazole glycerol-phosphate synthase subunit HisF: hisF (JZM60_07615); imidazole glycerol-phosphate synthase subunit HisH: hisH (JZM60_07605).
(6) D-erythro-1-(Imidazol-4-yl)glycerol 3-phosphate <=> 3-(Imidazol-4-yl)-2-oxopropyl phosphate. D-erythro-1-(Imidazol-4-yl)glycerol 3-phosphate <=> 3-(Imidazol-4-yl)-2-oxopropyl phosphate + H2O (R03457, EC 4.2.1.19). Catalysed by imidazoleglycerol-phosphate dehydratase: hisB (JZM60_07600).
(7) 3-(Imidazol-4-yl)-2-oxopropyl phosphate <=> L-Histidinol phosphate. L-Histidinol phosphate + 2-Oxoglutarate <=> 3-(Imidazol-4-yl)-2-oxopropyl phosphate + L-Glutamate (R03243, EC 2.6.1.9). Catalysed by histidinol-phosphate aminotransferase: hisC (JZM60_07595).
(8) L-Histidinol phosphate <=> L-Histidinol. Reaction R03013. No gene is listed for this step.
(9) L-Histidinol <=> L-Histidinal. L-Histidinol + NAD+ <=> L-Histidinal + NADH + H+ (R03012, EC 1.1.1.23). Catalysed by histidinol dehydrogenase: hisD (JZM60_07590).
(10) L-Histidinal <=> L-Histidine. L-Histidinal + H2O + NAD+ <=> L-Histidine + NADH + H+ (R01163, EC 1.1.1.23). Catalysed by histidinol dehydrogenase: hisD.

[Heme biosynthesis, plants and bacteria, glutamate => heme (module M00121, partly present)]
(1) L-Glutamate <=> L-Glutamyl-tRNA(Glu). tRNA(Glu) + L-Glutamate + ATP <=> L-Glutamyl-tRNA(Glu) + Diphosphate + AMP (R05578, EC 6.1.1.17). Catalysed by glutamyl-tRNA synthetase: gltX (JZM60_14845).
(2) L-Glutamyl-tRNA(Glu) <=> (S)-4-Amino-5-oxopentanoate. Reaction R04109 (JZM60_04060), as in step 1 of module M00846.
(3) (S)-4-Amino-5-oxopentanoate <=> 5-Aminolevulinate. Reaction R02272 (hemL), as in step 2 of module M00846.
(4) 5-Aminolevulinate <=> Porphobilinogen. Reaction R00036 (hemB), as in step 3 of module M00846.
(5) Porphobilinogen <=> Hydroxymethylbilane. Reaction R00084 (hemC), as in step 4 of module M00846.
(6) Hydroxymethylbilane <=> Uroporphyrinogen III. Reaction R03165 (cobA), as in step 5 of module M00846.
(7) Uroporphyrinogen III <=> Coproporphyrinogen III. Uroporphyrinogen III <=> Coproporphyrinogen III + 4 CO2 (R03197, EC 4.1.1.37). Catalysed by uroporphyrinogen decarboxylase: JZM60_05550.
(8) Coproporphyrinogen III <=> Protoporphyrinogen IX. Reaction R03220 or R06895. No gene is listed for this step.
(9) Protoporphyrinogen IX <=> Protoporphyrin. Protoporphyrinogen IX + 3 Oxygen <=> Protoporphyrin + 3 Hydrogen peroxide (R03222, EC 1.3.3.4). Catalysed by protoporphyrinogen/coproporphyrinogen III oxidase: hemG (JZM60_05360).
(10) Protoporphyrin <=> Heme. Protoporphyrin + Fe2+ <=> Heme + 2 H+ (R00310, EC 4.98.1.1). Catalysed by protoporphyrin/coproporphyrin ferrochelatase: hemH (JZM60_05565).

[Riboflavin biosynthesis, plants and bacteria, GTP => riboflavin/FMN/FAD (module M00125, partly present)]
(1) GTP <=> 2,5-Diamino-6-(5-phospho-D-ribosylamino)pyrimidin-4(3H)-one. GTP + 4 H2O <=> Formate + 2,5-Diamino-6-(5-phospho-D-ribosylamino)pyrimidin-4(3H)-one + 2 Orthophosphate (R00425, EC 3.5.4.25). Catalysed by 3,4-dihydroxy 2-butanone 4-phosphate synthase / GTP cyclohydrolase II: JZM60_13285.
(2) 2,5-Diamino-6-(5-phospho-D-ribosylamino)pyrimidin-4(3H)-one <=> 5-Amino-6-(5'-phosphoribosylamino)uracil. 2,5-Diamino-6-(5-phospho-D-ribosylamino)pyrimidin-4(3H)-one + H2O <=> 5-Amino-6-(5'-phosphoribosylamino)uracil + Ammonia (R03459, EC 3.5.4.26). Catalysed by diaminohydroxyphosphoribosylaminopyrimidine deaminase / 5-amino-6-(5-phosphoribosylamino)uracil reductase: ribD (JZM60_13275).
(3) 5-Amino-6-(5'-phosphoribosylamino)uracil <=> 5-Amino-6-(5'-phospho-D-ribitylamino)uracil. 5-Amino-6-(5'-phospho-D-ribitylamino)uracil + NADP+ <=> 5-Amino-6-(5'-phosphoribosylamino)uracil + NADPH + H+ (R03458, EC 1.1.1.193). Catalysed by diaminohydroxyphosphoribosylaminopyrimidine deaminase / 5-amino-6-(5-phosphoribosylamino)uracil reductase: ribD.
(4) 5-Amino-6-(5'-phospho-D-ribitylamino)uracil <=> 5-Amino-6-(1-D-ribitylamino)uracil. Reaction R07280. No gene is listed for this step.
(5) New starting compound: D-Ribulose 5-phosphate <=> L-3,4-Dihydroxybutan-2-one 4-phosphate. D-Ribulose 5-phosphate <=> L-3,4-Dihydroxybutan-2-one 4-phosphate + Formate (R07281, EC 4.1.99.12). Catalysed by 3,4-dihydroxy 2-butanone 4-phosphate synthase / GTP cyclohydrolase II: JZM60_13285.
(6) 5-Amino-6-(1-D-ribitylamino)uracil + L-3,4-Dihydroxybutan-2-one 4-phosphate <=> 6,7-Dimethyl-8-(D-ribityl)lumazine. 5-Amino-6-(1-D-ribitylamino)uracil + L-3,4-Dihydroxybutan-2-one 4-phosphate <=> 6,7-Dimethyl-8-(D-ribityl)lumazine + 2 H2O + Orthophosphate (R04457, EC 2.5.1.78). Catalysed by 6,7-dimethyl-8-ribityllumazine synthase: JZM60_13290.
(7) 6,7-Dimethyl-8-(D-ribityl)lumazine <=> Riboflavin. 2 6,7-Dimethyl-8-(D-ribityl)lumazine <=> Riboflavin + 5-Amino-6-(1-D-ribitylamino)uracil (R00066, EC 2.5.1.9). Catalysed by riboflavin synthase: JZM60_13280.
(8) Riboflavin <=> FMN. ATP + Riboflavin <=> ADP + FMN (R00549, EC 2.7.1.26). Catalysed by riboflavin kinase / FMN adenylyltransferase: JZM60_12250.
(9) FMN <=> FAD. ATP + FMN <=> Diphosphate + FAD (R00161, EC 2.7.7.2). Catalysed by riboflavin kinase / FMN adenylyltransferase: JZM60_12250.

[C5 isoprenoid biosynthesis, non-mevalonate pathway (module M00096, partly present)]
(1) D-Glyceraldehyde 3-phosphate + Pyruvate <=> 1-Deoxy-D-xylulose 5-phosphate. Pyruvate + D-Glyceraldehyde 3-phosphate <=> 1-Deoxy-D-xylulose 5-phosphate + CO2 (R05636, EC 2.2.1.7). Catalysed by 1-deoxy-D-xylulose-5-phosphate synthase: JZM60_01935, JZM60_13580.
(2) 1-Deoxy-D-xylulose 5-phosphate <=> 2-C-Methyl-D-erythritol 4-phosphate. 2-C-Methyl-D-erythritol 4-phosphate + NADP+ <=> 1-Deoxy-D-xylulose 5-phosphate + NADPH + H+ (R05688, EC 1.1.1.267). Catalysed by 1-deoxy-D-xylulose-5-phosphate reductoisomerase: JZM60_11570.
(3) 2-C-Methyl-D-erythritol 4-phosphate <=> 4-(Cytidine 5'-diphospho)-2-C-methyl-D-erythritol. 2-C-Methyl-D-erythritol 4-phosphate + CTP <=> 4-(Cytidine 5'-diphospho)-2-C-methyl-D-erythritol + Diphosphate (R05633, EC 2.7.7.60). Catalysed by 2-C-methyl-D-erythritol 4-phosphate cytidylyltransferase: ispD (JZM60_05820).
(4) 4-(Cytidine 5'-diphospho)-2-C-methyl-D-erythritol <=> 2-Phospho-4-(cytidine 5'-diphospho)-2-C-methyl-D-erythritol. 4-(Cytidine 5'-diphospho)-2-C-methyl-D-erythritol + ATP <=> 2-Phospho-4-(cytidine 5'-diphospho)-2-C-methyl-D-erythritol + ADP (R05634, EC 2.7.1.148). Catalysed by 4-diphosphocytidyl-2-C-methyl-D-erythritol kinase: JZM60_02120.
(5) 2-Phospho-4-(cytidine 5'-diphospho)-2-C-methyl-D-erythritol <=> 2-C-Methyl-D-erythritol 2,4-cyclodiphosphate. 2-Phospho-4-(cytidine 5'-diphospho)-2-C-methyl-D-erythritol <=> 2-C-Methyl-D-erythritol 2,4-cyclodiphosphate + CMP (R05637, EC 4.6.1.12). Catalysed by 2-C-methyl-D-erythritol 2,4-cyclodiphosphate synthase: JZM60_05825.
(6) 2-C-Methyl-D-erythritol 2,4-cyclodiphosphate <=> 1-Hydroxy-2-methyl-2-butenyl 4-diphosphate. 2-C-Methyl-D-erythritol 2,4-cyclodiphosphate + 2 Reduced ferredoxin <=> 1-Hydroxy-2-methyl-2-butenyl 4-diphosphate + H2O + 2 Oxidized ferredoxin (R08689, EC 1.17.7.1). Catalysed by (E)-4-hydroxy-3-methylbut-2-enyl-diphosphate synthase: ispG (JZM60_12020). Alternatively: 1-Hydroxy-2-methyl-2-butenyl 4-diphosphate + H2O + Oxidized flavodoxin <=> 2-C-Methyl-D-erythritol 2,4-cyclodiphosphate + Reduced flavodoxin (R10859, EC 1.17.7.3). Catalysed by (E)-4-hydroxy-3-methylbut-2-enyl-diphosphate synthase: ispG.
(7) 1-Hydroxy-2-methyl-2-butenyl 4-diphosphate <=> Isopentenyl diphosphate. 1-Hydroxy-2-methyl-2-butenyl 4-diphosphate + 2 Reduced ferredoxin + 2 H+ <=> Isopentenyl diphosphate + 2 Oxidized ferredoxin + H2O (R05884, EC 1.17.7.4). Catalysed by 4-hydroxy-3-methylbut-2-en-1-yl diphosphate reductase: JZM60_00625.
(8) Isopentenyl diphosphate <=> Dimethylallyl diphosphate. Reaction R01123. No gene is listed for this step.

[Pantothenate biosynthesis, valine/L-aspartate => pantothenate (module M00119, partly present)]
(1) L-Valine <=> 3-Methyl-2-oxobutanoic acid. Reaction R01214 (JZM60_02140), as in step 5 of module M00019.
(2) 3-Methyl-2-oxobutanoic acid <=> 2-Dehydropantoate. 5,10-Methylenetetrahydrofolate + 3-Methyl-2-oxobutanoic acid + H2O <=> Tetrahydrofolate + 2-Dehydropantoate (R01226, EC 2.1.2.11). Catalysed by 3-methyl-2-oxobutanoate hydroxymethyltransferase: panB (JZM60_13365).
(3) 2-Dehydropantoate <=> (R)-Pantoate. (R)-Pantoate + NADP+ <=> 2-Dehydropantoate + NADPH + H+ (R02472, EC 1.1.1.169). Catalysed by 2-dehydropantoate 2-reductase: JZM60_13850.
(4) New starting compound: L-Aspartate <=> beta-Alanine. L-Aspartate <=> beta-Alanine + CO2 (R00489, EC 4.1.1.15). Catalysed by glutamate decarboxylase: panP (JZM60_13375).
(5) (R)-Pantoate + beta-Alanine <=> Pantothenate. ATP + (R)-Pantoate + beta-Alanine <=> AMP + Diphosphate + Pantothenate (R02473, EC 6.3.2.1). Catalysed by pantoate--beta-alanine ligase: JZM60_13370.

[Threonine biosynthesis, aspartate => homoserine => threonine (module M00018, partly present)]
(1) L-Aspartate <=> 4-Phospho-L-aspartate. Reaction R00480 (JZM60_14265), as in step 1 of module M00527.
(2) 4-Phospho-L-aspartate <=> L-Aspartate 4-semialdehyde. Reaction R02291 (asd, JZM60_08630), as in step 2 of module M00527.
(3) L-Aspartate 4-semialdehyde <=> L-Homoserine. L-Homoserine + NAD+ <=> L-Aspartate 4-semialdehyde + NADH + H+ (R01773, EC 1.1.1.3). Catalysed by homoserine dehydrogenase: JZM60_13300. Alternatively: L-Homoserine + NADP+ <=> L-Aspartate 4-semialdehyde + NADPH + H+ (R01775, EC 1.1.1.3). Catalysed by homoserine dehydrogenase: JZM60_13300.
(4) L-Homoserine <=> O-Phospho-L-homoserine. Reaction R01771. No gene is listed for this step.
(5) O-Phospho-L-homoserine <=> L-Threonine. O-Phospho-L-homoserine + H2O <=> L-Threonine + Orthophosphate (R01466, EC 4.2.3.1). Catalysed by threonine synthase: JZM60_13310.

[Ornithine-ammonia cycle (module M00978, partly present)]
(1) Ammonia <=> L-Glutamine. ATP + L-Glutamate + Ammonia <=> ADP + Orthophosphate + L-Glutamine (R00253, EC 6.3.1.2). Catalysed by glutamine synthetase: glnA (JZM60_12015).
(2) L-Glutamine <=> Carbamoyl phosphate. 2 ATP + L-Glutamine + HCO3- + H2O <=> 2 ADP + Orthophosphate + L-Glutamate + Carbamoyl phosphate (R00575, EC 6.3.5.5). Catalysed by carbamoyl-phosphate synthase large subunit: carB (JZM60_08945), carB (JZM60_14660); carbamoyl-phosphate synthase small subunit: carA (JZM60_14675).
(3) Carbamoyl phosphate <=> L-Citrulline. Carbamoyl phosphate + L-Ornithine <=> Orthophosphate + L-Citrulline (R01398, EC 2.1.3.3). Catalysed by ornithine carbamoyltransferase: argF (JZM60_06865).
(4) L-Citrulline <=> N-(L-Arginino)succinate. ATP + L-Citrulline + L-Aspartate <=> AMP + Diphosphate + N-(L-Arginino)succinate (R01954, EC 6.3.4.5). Catalysed by argininosuccinate synthase: JZM60_06870.
(5) N-(L-Arginino)succinate <=> L-Arginine. N-(L-Arginino)succinate <=> Fumarate + L-Arginine (R01086, EC 4.3.2.1). Catalysed by argininosuccinate lyase: argH (JZM60_06885).
(6) L-Arginine <=> CO2 + Ammonia. Reaction R13308. No gene is listed for this step.

[Glyoxylate cycle (module M00012, partly present)]
(1) Acetyl-CoA + Oxaloacetate <=> Citrate. Citrate + CoA <=> Acetyl-CoA + H2O + Oxaloacetate (R00351, EC 2.3.3.1). Catalysed by citrate synthase: JZM60_10045.
(2) Citrate <=> cis-Aconitate. Citrate <=> cis-Aconitate + H2O (R01325, EC 4.2.1.3). Catalysed by aconitate hydratase: JZM60_09660; aconitate hydratase 2 / 2-methylisocitrate dehydratase: acnB (JZM60_13480).
(3) cis-Aconitate <=> Isocitrate. Isocitrate <=> cis-Aconitate + H2O (R01900, EC 4.2.1.3). Catalysed by aconitate hydratase: JZM60_09660; aconitate hydratase 2 / 2-methylisocitrate dehydratase: acnB.
(4) Isocitrate <=> Glyoxylate. Reaction R00479. No gene is listed for this step.
(5) Acetyl-CoA + Glyoxylate => (S)-Malate. Reaction R00472 or R00473 then R10612. No gene is listed for this step.
(6) (S)-Malate <=> Oxaloacetate. (S)-Malate + NAD+ <=> Oxaloacetate + NADH + H+ (R00342, EC 1.1.1.37). Catalysed by malate dehydrogenase: mdh (JZM60_12065).

[Trehalose biosynthesis, D-glucose-1P => trehalose (module M00565, partly present)]
(1) D-Glucose 1-phosphate <=> ADP-glucose. Reaction R00948. No gene is listed for this step.
(2) ADP-glucose <=> Amylose. ADP-glucose + Amylose <=> ADP + Amylose (R02421, EC 2.4.1.21). Catalysed by starch synthase: glgA (JZM60_03780), JZM60_09165.
(3) Amylose <=> Starch (R02110, EC 2.4.1.18). Catalysed by 1,4-alpha-glucan branching enzyme: JZM60_04200.
(4) Starch <=> Maltodextrin. Reaction R11261. No gene is listed for this step.
(5) Maltodextrin <=> 1-alpha-D-[(1->4)-alpha-D-Glucosyl](n-1)-alpha-D-glucopyranoside (R01824, EC 5.4.99.15). Catalysed by (1->4)-alpha-D-glucan 1-alpha-D-glucosylmutase: JZM60_10380.
(6) 1-alpha-D-[(1->4)-alpha-D-Glucosyl](n-1)-alpha-D-glucopyranoside <=> alpha,alpha-Trehalose. 1-alpha-D-[(1->4)-alpha-D-Glucosyl](n-1)-alpha-D-glucopyranoside + H2O <=> alpha,alpha-Trehalose + Maltodextrin (R11256, EC 3.2.1.141). Catalysed by maltooligosyltrehalose trehalohydrolase: treZ (JZM60_10385).

[Phenylalanine biosynthesis, chorismate => phenylpyruvate => phenylalanine (module M00024, partly present)]
(1) Chorismate <=> Prephenate (R01715, EC 5.4.99.5). Catalysed by chorismate mutase: JZM60_13110; chorismate mutase / prephenate dehydratase: pheA (JZM60_00645).
(2) Prephenate <=> Phenylpyruvate. Prephenate <=> Phenylpyruvate + H2O + CO2 (R01373, EC 4.2.1.51). Catalysed by chorismate mutase / prephenate dehydratase: pheA.
(3) Phenylpyruvate <=> L-Phenylalanine. L-Phenylalanine + 2-Oxoglutarate <=> Phenylpyruvate + L-Glutamate (R00694, EC 2.6.1.1, 2.6.1.9). Catalysed by histidinol-phosphate aminotransferase: hisC; aspartate aminotransferase: JZM60_09290.

[C10-C20 isoprenoid biosynthesis, bacteria (module M00364, partly present)]
(1) Dimethylallyl diphosphate + Isopentenyl diphosphate <=> Geranyl diphosphate. Dimethylallyl diphosphate + Isopentenyl diphosphate <=> Diphosphate + Geranyl diphosphate (R01658, EC 2.5.1.1). Catalysed by geranylgeranyl diphosphate synthase, type II: JZM60_13585.
(2) Geranyl diphosphate + Isopentenyl diphosphate <=> trans,trans-Farnesyl diphosphate. Geranyl diphosphate + Isopentenyl diphosphate <=> Diphosphate + trans,trans-Farnesyl diphosphate (R02003, EC 2.5.1.10). Catalysed by geranylgeranyl diphosphate synthase, type II: JZM60_13585.
(3) trans,trans-Farnesyl diphosphate + Isopentenyl diphosphate <=> Geranylgeranyl diphosphate. trans,trans-Farnesyl diphosphate + Isopentenyl diphosphate <=> Diphosphate + Geranylgeranyl diphosphate (R02061, EC 2.5.1.29). Catalysed by geranylgeranyl diphosphate synthase, type II: JZM60_13585.

[Further reactions]
trans-Anhydromevalonate 5-phosphate <=> Isopentenyl phosphate. trans-Anhydromevalonate 5-phosphate <=> Isopentenyl phosphate + CO2 (R12895, EC 4.1.1.126). Catalysed by flavin prenyltransferase: JZM60_06555.
2-Phosphoglycolate <=> Glycolate. 2-Phosphoglycolate + H2O <=> Glycolate + Orthophosphate (R01334, EC 3.1.3.18). Catalysed by phosphoglycolate phosphatase: JZM60_15565.
Glycolate + Oxygen <=> Glyoxylate + Hydrogen peroxide (R00475, EC 1.1.3.15). Catalysed by glycolate dehydrogenase FAD-linked subunit: JZM60_04235; glycolate dehydrogenase iron-sulfur subunit: JZM60_04240.
Glycine <=> L-Serine. 5,10-Methylenetetrahydrofolate + Glycine + H2O <=> Tetrahydrofolate + L-Serine (R00945, EC 2.1.2.1). Catalysed by glycine hydroxymethyltransferase: JZM60_13680.
Glycine <=> Ammonia. Glycine + Tetrahydrofolate + NAD+ <=> 5,10-Methylenetetrahydrofolate + Ammonia + CO2 + NADH + H+ (R01221, EC 1.4.1.27). Catalysed by glycine cleavage system P protein (glycine dehydrogenase) subunit 1: gcvPA (JZM60_03655); glycine cleavage system P protein (glycine dehydrogenase) subunit 2: gcvPB (JZM60_03650); dihydrolipoyl dehydrogenase: lpdA (JZM60_09655), lpdA (JZM60_10445); glycine cleavage system T protein (aminomethyltransferase): gcvT (JZM60_03665); glycine cleavage system H protein: gcvH (JZM60_03660), gcvH (JZM60_10935).
Demethylmenaquinol <=> Menaquinol. Demethylmenaquinol + S-Adenosyl-L-methionine <=> Menaquinol + S-Adenosyl-L-homocysteine (R09736, EC 2.1.1.163). Catalysed by demethylmenaquinone methyltransferase / 2-methoxy-6-polyprenyl-1,4-benzoquinol methylase: ubiE (JZM60_16485).
4-Hydroxybenzoate + all-trans-Polyprenyl diphosphate <=> 4-Hydroxy-3-polyprenylbenzoate. all-trans-Polyprenyl diphosphate + 4-Hydroxybenzoate <=> 4-Hydroxy-3-polyprenylbenzoate + Diphosphate (R05000, EC 2.5.1.39). Catalysed by 4-hydroxybenzoate polyprenyltransferase: JZM60_06550.
4-Hydroxy-3-polyprenylbenzoate <=> 2-Polyprenylphenol. 2-Polyprenylphenol + CO2 <=> 4-Hydroxy-3-polyprenylbenzoate (R04985, EC 4.1.1.98). Catalysed by 4-hydroxy-3-polyprenylbenzoate decarboxylase: JZM60_06540, JZM60_10975; flavin prenyltransferase: JZM60_06555.
2-Methoxy-6-all-trans-polyprenyl-1,4-benzoquinol <=> 5-Methoxy-2-methyl-3-(all-trans-polyprenyl)benzene-1,4-diol. S-Adenosyl-L-methionine + 2-Methoxy-6-all-trans-polyprenyl-1,4-benzoquinol <=> S-Adenosyl-L-homocysteine + 5-Methoxy-2-methyl-3-(all-trans-polyprenyl)benzene-1,4-diol (R09737, EC 2.1.1.201). Catalysed by demethylmenaquinone methyltransferase / 2-methoxy-6-polyprenyl-1,4-benzoquinol methylase: ubiE.
D-Fructose 6-phosphate <=> D-Mannose 6-phosphate. D-Mannose 6-phosphate <=> D-Fructose 6-phosphate (R00772, EC 5.3.1.8). Catalysed by mannose-6-phosphate isomerase: JZM60_10365.
D-Mannose 6-phosphate <=> D-Mannose 1-phosphate (R01818, EC 5.4.2.8). Catalysed by mannose-1-phosphate guanylyltransferase / phosphomannomutase: JZM60_03795.
D-Mannose 1-phosphate <=> GDP-mannose. GTP + D-Mannose 1-phosphate <=> Diphosphate + GDP-mannose (R00885, EC 2.7.7.13). Catalysed by mannose-1-phosphate guanylyltransferase: JZM60_10530; mannose-1-phosphate guanylyltransferase / phosphomannomutase: JZM60_03795.
Anthraniloyl-CoA <=> 2-Methylquinolin-4-ol. Anthraniloyl-CoA + 2 Malonyl-CoA <=> 2-Methylquinolin-4-ol + 3 CO2 + 3 CoA (R12049, EC 2.3.1.-). Catalysed by acyl carrier protein: JZM60_05910, acpP (JZM60_13695).
Indoleglycerol phosphate <=> Indole. Indoleglycerol phosphate <=> Indole + D-Glyceraldehyde 3-phosphate (R02340, EC 4.2.1.20). Catalysed by tryptophan synthase alpha chain: trpA; tryptophan synthase beta chain: trpB; tryptophan synthase beta chain: JZM60_10280.
L-Methionine <=> S-Adenosyl-L-methionine. Orthophosphate + Diphosphate + S-Adenosyl-L-methionine <=> ATP + L-Methionine + H2O (R00177, EC 2.5.1.6). Catalysed by S-adenosylmethionine synthetase: JZM60_01005, JZM60_11740.
Fe-coproporphyrin III <=> Heme. Fe-coproporphyrin III + 2 S-Adenosyl-L-methionine <=> Heme + 2 CO2 + 2 5'-Deoxyadenosine + 2 L-Methionine (R12002, EC 1.3.98.6). Catalysed by AdoMet-dependent heme synthase: JZM60_05545.
L-Arogenate <=> L-Phenylalanine. L-Arogenate <=> L-Phenylalanine + H2O + CO2 (R00691, EC 4.2.1.51). Catalysed by chorismate mutase / prephenate dehydratase: pheA.
trans,trans-Farnesyl diphosphate <=> di-trans,poly-cis-Undecaprenyl diphosphate. trans,trans-Farnesyl diphosphate + 8 Isopentenyl diphosphate <=> di-trans,poly-cis-Undecaprenyl diphosphate + 8 Diphosphate (R06447, EC 2.5.1.31). Catalysed by undecaprenyl diphosphate synthase: JZM60_11560.
trans,trans-Farnesyl diphosphate <=> all-trans-Octaprenyl diphosphate. trans,trans-Farnesyl diphosphate + 5 Isopentenyl diphosphate <=> all-trans-Octaprenyl diphosphate + 5 Diphosphate (R09248, EC 2.5.1.90). Catalysed by octaprenyl-diphosphate synthase: JZM60_16320.
